AGORA2 Escherichia coli E1520, a genome-scale metabolic model of Escherichia coli E1520: subsystems with one or two reactions

Zeatin biosynthesis
- ATP + Dimethylallyl diphosphate + H+ <=> Isopentenyladenosine-5-triphosphate + Diphosphate in the cytosol. 2-Isopentenyl-diphosphate:ATP delta2-isopentenyltransferase, encoded by WP_000764731.1 or ERCG_RS10075.
- ADP + Dimethylallyl diphosphate + H+ <=> Isopnetenyladenosine-5-diphosphate + Diphosphate in the cytosol. 2-Isopentenyl-diphosphate:ADP delta2-isopentenyltransferase, encoded by WP_000764731.1 or ERCG_RS10075.

Toluene degradation
- (Hydroxymethylphenyl)succinyl-CoA + NAD+ <=> Benzoylsuccinyl-CoA + H+ + NADH in the cytosol. (3S)-3-Hydroxyacyl-CoA:NAD+ oxidoreductase, encoded by ERCG_RS00805 or ERCG_RS11905.
- 4-Methylmuconolactone <=> 3-Methylmuconolactone in the cytosol. 4-Carboxymethyl-4-methylbut-2-en-1,4-olide methylmutase, encoded by WP_001351650.1.

Carbon fixation pathways in prokaryotes
- 3-hydroxypropanoyl-CoA(4-) <=> H2O + acryloyl-CoA(4-) in the cytosol. 3-Hydroxypropionyl-CoA hydro-lyase, encoded by (ERCG_RS11905 or ERCG_RS00805) or (ERCG_RS14530 or WP_001069467.1).

Glycine, serine and threonine metabolism
- 2-Aminobut-2-enoate + H2O <=> 2-Oxobutanoate + Ammonium in the cytosol. 2-Aminobut-2-enoate aminohydrolase (spontaneous), encoded by ERCG_RS14105.

Ether lipid metabolism
- Acyl coenzyme A + 1-Alkenylglycerophosphocholine <=> Choline plasmalogen + CoA + H+ in the cytosol. Acyl-CoA:1-O-alk-1-enyl-glycero-3-phosphocholine 2-O-acyltransferase, encoded by WP_001213802.1.

Atrazine degradation
- Biuret + H2O <=> Allophanate + Ammonium in the cytosol. biuret amidohydrolase, encoded by ERCG_RS02375 or WP_000114984.1.
- Biuret + H2O + H+ <=> CO2 + Ammonium + Urea in the cytosol. Biuret amidohydrolase, encoded by WP_000114984.1 or ERCG_RS02375.

Transport, extracellular
- Benzamide [extracellular space] <=> Benzamide [periplasm]. Benzamide diffusion extracellular to periplasm, no gene assigned.

C5-branched dibasic acid metabolism
- (3S)-Citryl-CoA <=> Acetyl-CoA + H+ + Oxaloacetate in the cytosol. (3S)-citryl-CoA oxaloacetate-lyase (acetyl-CoA-forming), encoded by ERCG_RS18090.

Oxidative phosphorylation
- 2 Ferrocytochrome C + Hydrogen peroxide + 2 H+ => 2 Ferricytochrome c + 2 H2O in the cytosol. Cytochrome c peroxidase (EC 1.11.1.5), encoded by WP_000784827.1.
- H2O + Diphosphate => H+ + 2 phosphate in the cytosol. Inorganic Diphosphatase (EC 3.6.1.1), encoded by (WP_000055072.1 or ERCG_RS06320) or WP_000917138.1.

Biosynthesis of siderophore group nonribosomal peptides
- H2O + Isochorismate => 2,3-Dihydro-2,3-dihydroxybenzoate + Pyruvate in the cytosol. isochorismatase (EC 3.3.2.1), encoded by ERCG_RS20655 or WP_001351729.1.
- 2,3-Dihydro-2,3-dihydroxybenzoate + NAD+ <=> 2,3-Dihydroxybenzoate + H+ + NADH in the cytosol. 2,3-dihydro-2,3-dihydroxybenzoate dehydrogenase (EC 1.3.1.28), encoded by ERCG_RS20650.

Polyketide sugar unit biosynthesis
- CDP-4-dehydro-3-6-dideoxy-D-glucose + H2O + NAD+ <=> CDP-4-dehydro-6-deoxy-D-glucose + H+ + NADH in the cytosol. CDP-4-dehydro-3,6-dideoxy-D-glucose:NAD+ 3-oxydoreductase, encoded by WP_000643332.1 or WP_000667036.1.
- CDP-4-dehydro-3-6-dideoxy-D-glucose + H2O + NADP+ <=> CDP-4-dehydro-6-deoxy-D-glucose + H+ + NADPH in the cytosol. CDP-4-dehydro-3,6-dideoxy-D-glucose:NADP+ 3-oxydoreductase, encoded by WP_000643332.1 or WP_000667036.1.

Nicotine degradation
- 2,3-Dimethylmalate <=> Propionate + Pyruvate in the cytosol. 2,3-Dimethylmalate pyruvate-lyase, encoded by WP_000640005.1.

Diterpenoid biosynthesis
- 2-Oxoglutarate + Gibberellin A9 + O2 <=> CO2 + Gibberellin A4 + Succinate in the cytosol. (Gibberellin-9),2-oxoglutarate:oxygen oxidoreductase (3beta-hydroxylating), encoded by WP_000004024.1.
- 2-Oxoglutarate + Gibberellin 20 + O2 => CO2 + Gibberellin 1 + Succinate in the cytosol. (Gibberellin-20),2-oxoglutarate:oxygen oxidoreductase (3beta-hydroxylating), encoded by WP_000004024.1.

Heparan sulfate degradation
- H2O + Lactulose => D-Fructose + D-Galactose in the cytosol. B-galactosidase (Lactulose), encoded by 656374.3.141_12.peg or 656374.3.2798_12.peg or 656374.3.54_16.peg.

tRNA Charging
- L-Glutamyl-tRNA(Glu) + H+ + NADPH => L-Glutamate 1-semialdehyde + NADP+ + tRNA (Glu) in the cytosol. glutamyl-tRNA reductase (EC 1.2.1.70), encoded by WP_001299679.1 or ERCG_RS17640.
- ATP + L-glutamate + tRNA (Glu) => AMP + L-Glutamyl-tRNA(Glu) + Diphosphate in the cytosol. Glutamyl-tRNA synthetase (EC 6.1.1.17), encoded by ERCG_RS11450.

Glycosphingolipid metabolism
- gibberellin A1(1-) + H2O => GA2 + D-Galactose in the cytosol. Beta-Galactosidase (EC 3.2.1.23), encoded by ERCG_RS21885 or ERCG_RS22220 or WP_000177906.1 or WP_001031684.1.

Arachidonic acid metabolism
- 5(S)-HPETE(1-) + 2 Reduced glutathione => 5(S)-HETE + Oxidized glutathione + H2O in the cytosol. Glutathione Peroxidase (EC 1.11.1.9), encoded by ERCG_RS15195 or WP_001154168.1.

Taurine and hypotaurine metabolism
- L-cysteate(1-) + H+ => CO2 + Taurine in the cytosol. 3-Sulfoalanine Carboxy-Lyase (EC 4.1.1.15, 4.1.1.29), encoded by WP_000978651.1 or WP_001300904.1.
- L-arginine + Taurine <=> Ornithine + Taurocyamine in the cytosol. L-arginine:taurine amidinotransferase, encoded by ERCG_RS01885 or ERCG_RS19590 or ERCG_RS05565 or WP_000130189.1 or ERCG_RS11150.

Histone phosphorylation
- Protein serine <=> [Protein]-D-serine in the cytosol. [Protein]-L-serine epimerase, encoded by WP_000201820.1 or ERCG_RS01785.
- ATP + Protein histidine => ADP + H+ + Protein N-pros-phosphohistidine in the cytosol. ATP:protein-L-histidine N(pi)-phosphotransferase, encoded by ERCG_RS12125 or WP_000095707.1.

Limonene and pinene degradation
- cis-2-Methyl-5-isopropylhexa-2,5-dienal + H2O + NAD+ <=> cis-2-Methyl-5-isopropylhexa-2,5-dienoic acid + 2 H+ + NADH in the cytosol. cis-2-Methyl-5-isopropylhexa-2,5-dienal dehydrogenase, encoded by WP_000799956.1 or ERCG_RS03075.
- H2O + NAD+ + trans-2-Methyl-5-isopropylhexa-2,5-dienal <=> 2 H+ + NADH + trans-2-Methyl-5-isopropylhexa-2,5-dienoic acid in the cytosol. trans-2-Methyl-5-isopropylhexa-2,5-dienal dehydrogenase, encoded by WP_000799956.1 or ERCG_RS03075.

Naphthalene degradation
- 2-Methylnaphthalene + Fumarate => Naphthyl-2-methyl-succinic acid in the cytosol. Spore photoproduct lyase (EC 4.1.99.-), encoded by WP_001076997.1.
- Naphthyl-2-methyl-succinic acid + Succinyl-CoA <=> Naphthyl-2-methyl-succinyl-CoA + Succinate in the cytosol. Acetyl-CoA:acetoacetyl-CoA transferase, alpha subunit (EC 2.8.3.8) (EC 2.8.3.-), encoded by (ERCG_RS15275 or ERCG_RS24985) and (ERCG_RS15275 or ERCG_RS12510).

D-Arginine and D-ornithine metabolism
- Ornithine <=> D-ornithinium(1+) in the cytosol. Ornithine racemase, encoded by ERCG_RS11905 or ERCG_RS00805.

Cyanoamino acid metabolism
- (Z)-Phenylacetaldehyde oxime <=> Benzyl cyanide + H2O in the cytosol. (Z)-phenylacetaldehyde-oxime hydro-lyase, encoded by ERCG_RS17745 or ERCG_RS07205.

CoA catabolism
- H2O + pantetheine => cysteaminium + (R)-Pantothenate in the cytosol. (R)-Pantetheine Amidohydrolase (EC 3.5.1.92), encoded by ERCG_RS15040 or WP_000368506.1.
- N-[(R)-pantothenoyl]-L-cysteinate + ATP <=> N-((R)-4-Phosphopantothenoyl)-L-cysteine + ADP + H+ in the cytosol. ATP:Pantothenate 4-Phosphotransferase (EC 2.7.1.33), encoded by ERCG_RS00215.

Lipoate metabolism
- ATP + Lipoate <=> lipoyl-AMP(1-) + Diphosphate in the cytosol. RE1944 (EC 2.3.1.65), encoded by ERCG_RS05680 or ERCG_RS05675.

Carbon fixation in photosynthetic organisms
- H2O + Sedoheptulose 1,7-bisphosphate => phosphate + Sedoheptulose 7-phosphate in the cytosol. Sedoheptulose 1,7-bisphosphate 1-phosphohydrolase, encoded by ERCG_RS13625.

Isoquinoline alkaloid biosynthesis
- S-Adenosyl-L-methionine + Phospholipid olefinic fatty acid <=> S-Adenosyl-L-homocysteine + H+ + Phospholipid methylene fatty acid in the cytosol. S-Adenosyl-L-methionine:unsaturated-phospholipid methyltransferase, encoded by ERCG_RS00860.

Selenoamino acid metabolism
- H2O + Se-Adenosylselenohomocysteine => Adenosine + Selenohomocysteine in the cytosol. Se-Adenosylselenohomocysteine Hydrolase (EC 3.3.1.1), encoded by WP_001351729.1.
- ATP + H2O + Selenide => AMP + phosphate + Selenophosphate in the cytosol. Selenophosphate Synthase (EC 2.7.9.3), encoded by ERCG_RS14940 or (WP_001351751.1 or WP_000371928.1).

Bile acid synthesis
- NAD+ + 5beta-cholestane-3alpha,7alpha,26-triol <=> H+ + NADH + 3alpha,7alpha-dihydroxy-5beta-cholestan-26-al in the cytosol. Alcohol Dehydrogenase Bile Acid Biosynthesis, encoded by ERCG_RS17505 or ERCG_RS03830 or ERCG_RS21965 or WP_001058802.1 or WP_000737357.1 or WP_032187852.1 or ERCG_RS06150.